Fatty acid biosynthesis in Streptococcus agalactiae GB00082
Subsystem of AGORA2 Streptococcus agalactiae GB00082, a genome-scale metabolic model of Streptococcus agalactiae GB00082, version 2.01. It holds 3 reactions and 1 gene.

- 3-Hydroxy-OPC4-CoA + NAD+ ⇌ 3-Oxo-OPC4-CoA + H+ + NADH in the cytosol. 3-Hydroxy-OPC4-CoA :NAD+ Oxidoreductase, encoded by SAG0306_RS115090.
- 3-Hydroxy-OPC6-CoA + NAD+ ⇌ 3-Oxo-OPC6-CoA + H+ + NADH in the cytosol. 3-Hydroxy-OPC6-CoA:NAD+ Oxidoreductase, encoded by SAG0306_RS115090.
- 3-Hydroxy-OPC8-CoA + NAD+ ⇌ 3-Oxo-OPC8-CoA + H+ + NADH in the cytosol. 3-Hydroxy-OPC8-CoA:NAD+ Oxidoreductase, encoded by SAG0306_RS115090.